Acidobacteriota (hariszaf/metabolic_toy_model): genome-scale metabolic model of an organism or community that the file does not name
File Acidobacteriota.sbml in the GitHub repository hariszaf/metabolic_toy_model.
kbase_compartment_data_c0: {'pH': 7, 'potential': 0, 'compartmentIndex': '0'}
kbase_compartment_data_e0: {'pH': 7, 'potential': 0, 'compartmentIndex': '0'}

The model has 996 reactions, 1018 metabolites and 710 genes. Metabolites by compartment: cytosol 972, extracellular 46.
The model file names no subsystems; reactions are grouped by the subsystem or pathway that their identifiers have in BiGG, VMH, KEGG or MetaCyc, so a group may be only a fragment of its pathway.

Subsystems (reactions, genes):
- Reactions with no subsystem: 223, 222
- Purine metabolism: 64, 39
- Pyrimidine metabolism: 57, 28
- Transport: 52, 75
- Exchange and demand reactions: 49, 0
- Fatty acid biosynthesis: 32, 15
- Arginine and proline metabolism: 25, 24
- Glycine, serine and threonine metabolism: 24, 33
- Cysteine and methionine metabolism: 19, 18
- Glycolysis / Gluconeogenesis: 17, 23
- Phenylalanine, tyrosine and tryptophan biosynthesis: 17, 16
- Pentose and glucuronate interconversions: 16, 13
- Alanine, aspartate and glutamate metabolism: 15, 19
- Pentose phosphate pathway: 15, 15
- Porphyrin and chlorophyll metabolism: 14, 12
- Nicotinate and nicotinamide metabolism: 14, 11
- Folate biosynthesis: 13, 9
- Histidine metabolism: 13, 14
- Citrate cycle (TCA cycle): 12, 11
- Pantothenate and CoA biosynthesis: 12, 8
- Lipopolysaccharide biosynthesis: 12, 13
- Fatty acid elongation: 12, 2
- Lysine biosynthesis: 11, 9
- Amino sugar and nucleotide sugar metabolism: 11, 14
- Fructose and mannose metabolism: 10, 9
- Valine, leucine and isoleucine biosynthesis: 10, 8
- Fatty Acid Degradation: 10, 5
- Galactose metabolism: 10, 13
- Starch and sucrose metabolism: 9, 11
- Riboflavin metabolism: 9, 6
- Valine, leucine and isoleucine degradation: 9, 8
- Streptomycin biosynthesis: 8, 8
- Thiamine metabolism: 8, 6
- Terpenoid backbone biosynthesis: 8, 8
- Peptidoglycan biosynthesis: 7, 5
- biotin biosynthesis I: 7, 5
- molybdenum cofactor biosynthesis: 7, 7
- Ubiquinone and other terpenoid-quinone biosynthesis: 6, 9
- Phenylalanine metabolism: 5, 12
- One carbon pool by folate: 5, 4
- Tryptophan metabolism: 5, 3
- Glyoxylate and dicarboxylate metabolism: 5, 5
- Carotenoid biosynthesis: 4, 2
- Glycerophospholipid metabolism: 4, 4
- Nitrogen metabolism: 4, 3
- Propanoate metabolism: 4, 9
- Pyruvate metabolism: 3, 4
- Vitamin B6 metabolism: 3, 4
- D-Glutamine and D-glutamate metabolism: 3, 3
- Glutathione metabolism: 3, 8
- Butanoate metabolism: 3, 5
- Glycerolipid metabolism: 3, 8
- staphyloxanthin biosynthesis: 3, 1
- Benzoate degradation: 2, 3
- glycerol-3-phosphate to cytochrome bo oxidase electron transfer: 2, 1
- Lysine degradation: 2, 1
- Taurine and hypotaurine metabolism: 2, 2
- Inositol phosphate metabolism: 2, 1
- Tyrosine metabolism: 2, 5
- Methane metabolism: 2, 1
- Aminobenzoate degradation: 2, 2
- Biotin metabolism: 2, 1
- superpathway of chorismate metabolism: 2, 2
- adenosylcobalamin biosynthesis II (aerobic): 2, 1
- Carbon fixation in photosynthetic organisms: 2, 2
- D-Alanine metabolism: 2, 2
- aerobic respiration I (cytochrome c): 2, 6
- Sulfur metabolism: 2, 4
- long-chain fatty acid activation: 2, 3
- beta-Alanine metabolism: 2, 3
- superpathway of (Kdo)2-lipid A biosynthesis: 1, 1
- (aminomethyl)phosphonate degradation: 1, 2
- Lipid A-core biosynthesis (E. coli K-12): 1, 1
- 2-deoxy-D-glucose 6-phosphate degradation: 1, 1
- Cyanoamino acid metabolism: 1, 1
- L-lysine biosynthesis I: 1, 2
- glycerol degradation I: 1, 1
- Ascorbate and aldarate metabolism: 1, 1
- 1,3-propanediol biosynthesis (engineered): 1, 1
- superoxide radicals degradation: 1, 2
- Aminoacyl-tRNA biosynthesis: 1, 1
- Chloroalkane and chloroalkene degradation: 1, 1
- rubber biosynthesis: 1, 1
- heterolactic fermentation: 1, 1
- ATP biosynthesis: 1, 6
- Synthesis and degradation of ketone bodies: 1, 2
- acetoin degradation: 1, 1
- ophiobolin F biosynthesis: 1, 1
- phenylmercury acetate degradation: 1, 1
- L-methionine salvage from L-homocysteine: 1, 1
- pyruvate to cytochrome bo oxidase electron transfer: 1, 1
- Carbon fixation pathways in prokaryotes: 1, 1
- Styrene degradation: 1, 1
- Flavonoid biosynthesis: 1, 1
- 9-decynoate biosynthesis: 1, 1
- pentose phosphate pathway (oxidative branch) I: 1, 2
- superpathway of fucose and rhamnose degradation: 1, 1
- thiamine diphosphate biosynthesis I (E. coli): 1, 1
- thiazole biosynthesis II (aerobic bacteria): 1, 1
- prenylated FMNH2 biosynthesis: 1, 1
- L-lysine degradation V: 1, 1
- pyruvate fermentation to acetate and lactate I: 1, 4
- superpathway of carotenoid biosynthesis in plants: 1, 1
- methylerythritol phosphate pathway I: 1, 1
- superpathway of menaquinol-8 biosynthesis II: 1, 1
- lipoate biosynthesis and incorporation III (Bacillus): 1, 1
- glycogen degradation I: 1, 2
- L-lysine degradation VII: 1, 0

Biomass reaction GramNegativeBiomass: 0.00280458 CoA + 0.00280458 ACP + 0.00280458 NAD + 0.00280458 NADP + 0.00280458 K+ + 0.00280458 Mg + 0.00280458 fe3 + 0.00280458 Ca2+ + 0.00280458 Cl- + 0.00280458 Co2+ + 0.00280458 Cu2+ + 0.00280458 FAD + 0.00280458 Fe2+ + 0.00280458 Mn2+ + 0.00280458 Sulfate + 0.00280458 Zn2+ + 0.00280458 Pyridoxal phosphate + 0.00280458 Riboflavin + 0.00280458 S-Adenosyl-L-methionine + 0.00280458 10-Formyltetrahydrofolate + 0.00280458 Tetrahydrofolate + 0.00280458 5-Methyltetrahydrofolate + 0.00280458 GSH + 0.00280458 Heme + 0.00280458 Siroheme + 0.00280458 Spermidine + 0.00280458 Putrescine + 0.00280458 TPP + 0.00280458 Ubiquinone-8 + 0.00280458 2-Demethylmenaquinone 8 + 0.00280458 Menaquinone 8 + 0.00280458 Calomide + 0.00280458 BIOT + 0.00280458 UDP-N-acetylglucosamine + 0.00280458 FMN + 0.0311018 Stearoylcardiolipin (B. subtilis) + 0.0311018 Phosphatidylglycerol dioctadecanoyl + 0.0311018 phosphatidylethanolamine dioctadecanoyl + 0.0250024 core oligosaccharide lipid A + 0.0250024 Bactoprenyl diphosphate + 0.0250024 Peptidoglycan polymer (n subunits) + 0.218776 L-Glutamate + 35.5467 H2O + 0.509142 Glycine + 0.427324 L-Alanine + 0.285031 L-Lysine + 0.200544 L-Aspartate + 0.246345 L-Arginine + 0.218776 L-Glutamine + 0.1792 L-Serine + 0.127619 L-Methionine + 0.0471346 L-Tryptophan + 0.154299 L-Phenylalanine + 0.120504 L-Tyrosine + 0.0760378 L-Cysteine + 0.374853 L-Leucine + 0.0791505 L-Histidine + 0.184092 L-Proline + 0.200544 L-Asparagine + 0.351731 L-Valine + 0.210772 L-Threonine + 0.241453 L-Isoleucine + 0.0160158 dATP + 0.0160158 dGTP + 0.0160158 dCTP + 0.0160158 TTP + 40.1101 ATP + 0.135368 GTP + 0.0840795 CTP + 0.0908058 UTP + Protein biosynthesis + DNA replication + RNA transcription => 0.00280458 apo-ACP + 39.9972 Phosphate + 0.00280458 Dimethylbenzimidazole + 0.00280458 Cobinamide + 0.0250024 Peptidoglycan polymer (n-1 subunits) + 0.48446 PPi + 40 ADP + 40 H+ + Biomass